Pathway: Tryptophan metabolism - Bacillus subtilis PY79
KEGG pathway bsp00380
Organism: Bacillus subtilis PY79 (Prokaryotes > Bacteria > Bacilli > Bacillus)
Derived from the reference map by orthology, which does not show that the pathway is active here.
Only part of this genome's gene assignments is listed here.
Class: Metabolism > Amino acid metabolism

## Reactions
3-Hydroxyanthranilate => Cinnavalininate. 2 3-Hydroxyanthranilate + 4 Oxygen <=> Cinnavalininate + 2 Superoxide + 2 Hydrogen peroxide + 2 H+ (R02670, EC 1.11.1.6). Catalysed by catalase: U712_04490, U712_19515, U712_19740.
Indole-3-acetaldehyde => Indole-3-acetate. Indole-3-acetaldehyde + NAD+ + H2O <=> Indole-3-acetate + NADH + H+ (R02678, EC 1.2.1.3). Catalysed by aldehyde dehydrogenase (NAD+): U712_10180, U712_19145, U712_19615, U712_20165.
L-Tryptophan => Indolepyruvate. L-Tryptophan + H2O + Oxygen <=> Indolepyruvate + Ammonia + Hydrogen peroxide (R00677, EC 1.4.3.2). Catalysed by L-amino-acid oxidase: U712_10020.
3-Hydroxykynurenamine => 4,8-Dihydroxyquinoline. 3-Hydroxykynurenamine + Oxygen <=> 4,8-Dihydroxyquinoline + Ammonia + Hydrogen peroxide (R04907, EC 1.4.3.4). Catalysed by monoamine oxidase: U712_10020.
2-Oxoadipate => Glutaryl-CoA. 2-Oxoadipate + CoA + NAD+ <=> Glutaryl-CoA + CO2 + NADH + H+ (R01933, EC 1.2.1.-). Catalysed by dihydrolipoyl dehydrogenase: U712_04100, U712_07680, U712_11725; 2-oxoglutarate dehydrogenase E2 component (dihydrolipoamide succinyltransferase): U712_10205.
Acetoacetyl-CoA => Acetyl-CoA. 2 Acetyl-CoA <=> CoA + Acetoacetyl-CoA (R00238, EC 2.3.1.9). Catalysed by acetyl-CoA C-acetyltransferase: U712_05285, U712_11780.
5-Hydroxykynurenamine => 4,6-Dihydroxyquinoline. 5-Hydroxykynurenamine + H2O + Oxygen <=> 4,6-Dihydroxyquinoline + Ammonia + Hydrogen peroxide + H2O (R04908, EC 1.4.3.4). Catalysed by monoamine oxidase: U712_10020.
Serotonin => 5-Hydroxyindoleacetaldehyde. Serotonin + H2O + Oxygen <=> 5-Hydroxyindoleacetaldehyde + Ammonia + Hydrogen peroxide (R02908, EC 1.4.3.4). Catalysed by monoamine oxidase: U712_10020.
5-Hydroxyindoleacetaldehyde => 5-Hydroxyindoleacetate. 5-Hydroxyindoleacetaldehyde + NAD+ + H2O <=> 5-Hydroxyindoleacetate + H+ + NADH (R04903, EC 1.2.1.3). Catalysed by aldehyde dehydrogenase (NAD+): U712_10180, U712_19145, U712_19615, U712_20165.
Melatonin => 6-Hydroxymelatonin. Melatonin + [Reduced NADPH---hemoprotein reductase] + Oxygen <=> 6-Hydroxymelatonin + [Oxidized NADPH---hemoprotein reductase] + H2O (R03629, EC 1.14.14.1). Catalysed by cytochrome P450 / NADPH-cytochrome P450 reductase: U712_03660, U712_13335.
Tryptamine => Indole-3-acetaldehyde. Tryptamine + H2O + Oxygen <=> Indole-3-acetaldehyde + Ammonia + Hydrogen peroxide (R02173, EC 1.4.3.4). Catalysed by monoamine oxidase: U712_10020.
